Pathway: Pentose and glucuronate interconversions - Burkholderia pseudomallei MSHR520
KEGG pathway bpsd00040
Organism: Burkholderia pseudomallei MSHR520 (Prokaryotes > Bacteria > Betaproteobacteria > Burkholderia)
Derived from the reference map by orthology, which does not show that the pathway is active here.
Class: Metabolism > Carbohydrate metabolism

Reactions
UDP-glucose <=> UDP-glucuronate. UDP-glucose + H2O + 2 NAD+ <=> UDP-glucuronate + 2 NADH + 2 H+ (R00286, EC 1.1.1.22). Catalysed by UDPglucose 6-dehydrogenase: BBX_1326, BBX_4400.
Xylitol <=> D-Xylulose. Xylitol + NAD+ <=> D-Xylulose + NADH + H+ (R01896, EC 1.1.1.9). Catalysed by D-xylulose reductase: BBX_3688.
D-Xylulose <=> D-Xylulose 5-phosphate. ATP + D-Xylulose <=> ADP + D-Xylulose 5-phosphate (R01639, EC 2.7.1.17). Catalysed by xylulokinase: xylB (BBX_3135), BBX_3156, xylB (BBX_3691), BBX_4616.
D-Glucose 1-phosphate => UDP-glucose. UTP + D-Glucose 1-phosphate <=> Diphosphate + UDP-glucose (R00289, EC 2.7.7.9). Catalysed by UTP--glucose-1-phosphate uridylyltransferase: galU (BBX_1075), galU (BBX_2456), galU (BBX_4200).
D-Fructuronate <=> D-Mannonate. D-Mannonate + NAD+ <=> D-Fructuronate + NADH + H+ (R02454, EC 1.1.1.57). Catalysed by fructuronate reductase: BBX_3946.
D-Mannonate <=> 2-Dehydro-3-deoxy-D-gluconate. D-Mannonate <=> 2-Dehydro-3-deoxy-D-gluconate + H2O (R05606, EC 4.2.1.8). Catalysed by mannonate dehydratase: BBX_3948.
D-Altronate => 2-Dehydro-3-deoxy-D-gluconate. D-Altronate <=> 2-Dehydro-3-deoxy-D-gluconate + H2O (R01540, EC 4.2.1.7). Catalysed by altronate dehydratase large subunit: BBX_5855, BBX_5910.
L-Gulonate <=> D-Fructuronate. L-Gulonate + NAD+ <=> D-Fructuronate + NADH + H+ (R10848, EC 1.1.1.380). Catalysed by L-gulonate 5-dehydrogenase: BBX_3949.
D-Xylose => D-Xylonolactone. D-Xylose + NAD+ <=> D-Xylonolactone + NADH + H+ (R01429, EC 1.1.1.175). Catalysed by D-xylose 1-dehydrogenase: BBX_872.
2,5-Dioxopentanoate => 2-Oxoglutarate. 2,5-Dioxopentanoate + NADP+ + H2O <=> 2-Oxoglutarate + NADPH + H+ (R00264, EC 1.2.1.26). Catalysed by 2,5-dioxopentanoate dehydrogenase: BBX_5035, BBX_5399.
4-Deoxy-L-threo-hex-4-enopyranuronate <=> 5-Dehydro-4-deoxy-D-glucuronate (R13196, EC 4.2.99.25). Catalysed by unsaturated pyranuronate lyase: BBX_4372.
D-Ribulose 5-phosphate <=> D-Xylulose 5-phosphate (R01529, EC 5.1.3.1). Catalysed by ribulose-phosphate 3-epimerase: rpe (BBX_764).
D-Ribulose <=> D-Ribulose 5-phosphate. ATP + D-Ribulose <=> ADP + D-Ribulose 5-phosphate (R01526, EC 2.7.1.16). Catalysed by ribulokinase: BBX_2253.
D-Ribulose 1-phosphate <=> Glycerone phosphate + Glycolaldehyde (R12696, EC 4.1.2.17). Catalysed by L-fuculose-phosphate aldolase: BBX_3032.
L-Ribulose <=> L-Ribulose 5-phosphate. ATP + L-Ribulose <=> ADP + L-Ribulose 5-phosphate (R02439, EC 2.7.1.16). Catalysed by ribulokinase: BBX_2253.
D-Arabitol <=> D-Xylulose. D-Arabitol + NAD+ <=> D-Xylulose + NADH + H+ (R05604, EC 1.1.1.11). Catalysed by D-arabinitol 4-dehydrogenase: BBX_3134.
